# Butanoate metabolism - Pseudomonas sp. CCOS 191
KEGG pathway psec00650
Organism: Pseudomonas sp. CCOS 191 (Prokaryotes > Bacteria > other Gammaproteobacteria > Pseudomonas)
Genes are placed on KEGG's reference pathway by orthology. The organism may not use every step.
Class: Metabolism > Carbohydrate metabolism

[GABA (gamma-Aminobutyrate) shunt (module M00027, partly present)]
Step 1: L-Glutamate => 4-Aminobutanoate. Reaction R00261. No gene is listed for this step.
Step 2: 4-Aminobutanoate <=> Succinate semialdehyde. 4-Aminobutanoate + 2-Oxoglutarate <=> Succinate semialdehyde + L-Glutamate (R01648, EC 2.6.1.19). Catalysed by 5-aminovalerate/4-aminobutyrate aminotransferase: gabT1 (CCOS191_0186). Alternatively: 4-Aminobutanoate + Pyruvate <=> Succinate semialdehyde + L-Alanine (R10178, EC 2.6.1.96). Catalysed by 4-aminobutyrate---pyruvate transaminase: GABA-TP1b (CCOS191_2907).
Step 3: Succinate semialdehyde => Succinate. Succinate semialdehyde + NAD+ + H2O <=> Succinate + NADH + H+ (R00713, EC 1.2.1.16, 1.2.1.24). Catalysed by succinate-semialdehyde dehydrogenase / glutarate-semialdehyde dehydrogenase: gabD (CCOS191_0185); succinate-semialdehyde dehydrogenase: sad (CCOS191_2818). Alternatively: Succinate semialdehyde + NADP+ + H2O <=> Succinate + NADPH + H+ (R00714, EC 1.2.1.16, 1.2.1.79). Catalysed by succinate-semialdehyde dehydrogenase / glutarate-semialdehyde dehydrogenase: gabD; succinate-semialdehyde dehydrogenase: sad.

[Ketone body biosynthesis, acetyl-CoA => acetoacetate/3-hydroxybutyrate/acetone (module M00088, partly present)]
Step 1: Acetyl-CoA <=> Acetoacetyl-CoA. 2 Acetyl-CoA <=> CoA + Acetoacetyl-CoA (R00238, EC 2.3.1.9). Catalysed by acetyl-CoA C-acetyltransferase: CCOS191_2274, bktB (CCOS191_2956), CCOS191_0794, atoB (CCOS191_0869), CCOS191_1700.
Step 2: Acetoacetyl-CoA + Acetyl-CoA => (S)-3-Hydroxy-3-methylglutaryl-CoA. (S)-3-Hydroxy-3-methylglutaryl-CoA + CoA <=> Acetyl-CoA + H2O + Acetoacetyl-CoA (R01978, EC 2.3.3.10). Catalysed by hydroxymethylglutaryl-CoA synthase: CCOS191_3735.
Step 3: (S)-3-Hydroxy-3-methylglutaryl-CoA => Acetoacetate + Acetyl-CoA. (S)-3-Hydroxy-3-methylglutaryl-CoA <=> Acetyl-CoA + Acetoacetate (R01360, EC 4.1.3.4). Catalysed by hydroxymethylglutaryl-CoA lyase: HMGCL (CCOS191_2388).
Step 4: Acetoacetate <=> (R)-3-Hydroxybutanoate. (R)-3-Hydroxybutanoate + NAD+ <=> Acetoacetate + NADH + H+ (R01361, EC 1.1.1.30). Catalysed by 3-hydroxybutyrate dehydrogenase: hbdH1 (CCOS191_2518).
Step 5: From the product of step 3: Acetoacetate => Acetone. Reaction R01366. No gene is listed for this step.

[Further reactions]
Acetoacetate <=> Acetoacetyl-CoA. Succinyl-CoA + Acetoacetate <=> Succinate + Acetoacetyl-CoA (R00410, EC 2.8.3.5). Catalysed by 3-oxoacid CoA-transferase subunit A: scoA (CCOS191_2443); 3-oxoacid CoA-transferase subunit B: lpsJ (CCOS191_2444).
Acetoacetate => Acetoacetyl-CoA. ATP + Acetoacetate + CoA <=> AMP + Diphosphate + Acetoacetyl-CoA (R01357, EC 6.2.1.16). Catalysed by acetoacetyl-CoA synthetase: acsA1a (CCOS191_2517).
Succinate <=> Fumarate. Quinone + Succinate <=> Hydroquinone + Fumarate (R02164, EC 1.3.5.1). Catalysed by succinate dehydrogenase flavoprotein subunit: sdhA (CCOS191_1615); succinate dehydrogenase iron-sulfur subunit: sdhB (CCOS191_1616); succinate dehydrogenase cytochrome b subunit: CCOS191_1613; succinate dehydrogenase membrane anchor subunit: CCOS191_1614.
(R)-Malate <=> Pyruvate. (R)-Malate + NAD+ <=> Pyruvate + CO2 + NADH + H+ (R00215, EC 1.1.1.83). Catalysed by tartrate dehydrogenase/decarboxylase / D-malate dehydrogenase: CCOS191_3068.
Pyruvate => (S)-2-Acetolactate. (S)-2-Acetolactate + CO2 <=> 2 Pyruvate (R00226, EC 2.2.1.6). Catalysed by acetolactate synthase I/II/III large subunit: aruI (CCOS191_4253), CCOS191_1485, ilvI (CCOS191_0728), CCOS191_1264; acetolactate synthase I/III small subunit: ilvH (CCOS191_0729).
Diacetyl => (S)-Acetoin. Diacetyl + NADH + H+ <=> (S)-Acetoin + NAD+ (R09078, EC 1.1.1.304). Catalysed by meso-butanediol dehydrogenase / (S,S)-butanediol dehydrogenase / diacetyl reductase: moaE1 (CCOS191_2764).
(S)-Acetoin <=> (S,S)-Butane-2,3-diol. (S,S)-Butane-2,3-diol + NAD+ <=> (S)-Acetoin + NADH + H+ (R03707, EC 1.1.1.76). Catalysed by meso-butanediol dehydrogenase / (S,S)-butanediol dehydrogenase / diacetyl reductase: moaE1.
Butanoyl-CoA => Crotonoyl-CoA. Butanoyl-CoA + FAD <=> FADH2 + Crotonoyl-CoA (R01175, EC 1.3.8.1). Catalysed by butyryl-CoA dehydrogenase: mmgC1 (CCOS191_1701).
Crotonoyl-CoA => Butanoyl-CoA. Butanoyl-CoA + NAD+ <=> Crotonoyl-CoA + NADH + H+ (R01171, EC 1.3.1.44). Catalysed by enoyl-[acyl-carrier protein] reductase / trans-2-enoyl-CoA reductase (NAD+): CCOS191_4525.
Crotonoyl-CoA <=> (S)-3-Hydroxybutanoyl-CoA. (S)-3-Hydroxybutanoyl-CoA <=> Crotonoyl-CoA + H2O (R03026, EC 4.2.1.17). Catalysed by enoyl-CoA hydratase: paaF (CCOS191_2659), fadB1 (CCOS191_1702); 3-hydroxyacyl-CoA dehydrogenase / enoyl-CoA hydratase / 3-hydroxybutyryl-CoA epimerase / enoyl-CoA isomerase: fadB (CCOS191_3591).
(S)-3-Hydroxybutanoyl-CoA <=> Acetoacetyl-CoA. (S)-3-Hydroxybutanoyl-CoA + NAD+ <=> Acetoacetyl-CoA + NADH + H+ (R01975, EC 1.1.1.35). Catalysed by 3-hydroxyacyl-CoA dehydrogenase / enoyl-CoA hydratase / 3-hydroxybutyryl-CoA epimerase / enoyl-CoA isomerase: fadB.
(S)-3-Hydroxybutanoyl-CoA <=> Acetoacetyl-CoA. (S)-3-Hydroxybutanoyl-CoA + NADP+ <=> Acetoacetyl-CoA + NADPH + H+ (R01976, EC 1.1.1.157). Catalysed by 3-hydroxybutyryl-CoA dehydrogenase: hbd (CCOS191_2957), paaH (CCOS191_2661).
(S)-3-Hydroxybutanoyl-CoA <=> (R)-3-Hydroxybutanoyl-CoA (R03276, EC 5.1.2.3). Catalysed by 3-hydroxyacyl-CoA dehydrogenase / enoyl-CoA hydratase / 3-hydroxybutyryl-CoA epimerase / enoyl-CoA isomerase: fadB.
(R)-3-Hydroxybutanoyl-CoA <=> Crotonoyl-CoA. (R)-3-Hydroxybutanoyl-CoA <=> Crotonoyl-CoA + H2O (R03027, EC 4.2.1.55). Catalysed by 3-hydroxybutyryl-CoA dehydratase: CCOS191_3933.
(R)-3-Hydroxybutanoyl-CoA <=> Poly-beta-hydroxybutyrate. n (R)-3-Hydroxybutanoyl-CoA <=> Poly-beta-hydroxybutyrate + n CoA (R04254, EC 2.3.1.304). Catalysed by poly[(R)-3-hydroxyalkanoate] polymerase subunit PhaC: phaC (CCOS191_0482), phaA (CCOS191_0484).
2-Hydroxyglutarate <=> 2-Hydroxyglutaryl-CoA. Acetyl-CoA + 2-Hydroxyglutarate <=> Acetate + 2-Hydroxyglutaryl-CoA (R04000, EC 2.8.3.12). Catalysed by glutaconate CoA-transferase, subunit A: catI (CCOS191_4275); glutaconate CoA-transferase, subunit B: catJ (CCOS191_4274).
Succinyl-CoA <=> Succinate. Succinyl-CoA + Acetate <=> Acetyl-CoA + Succinate (R10343, EC 2.8.3.18). Catalysed by succinyl-CoA:acetate CoA-transferase: cat1 (CCOS191_5158).
meso-2,3-Butanediol <=> (R)-Acetoin. meso-2,3-Butanediol + NAD+ <=> (R)-Acetoin + NADH + H+ (R10505, EC 1.1.1.-). Catalysed by meso-butanediol dehydrogenase / (S,S)-butanediol dehydrogenase / diacetyl reductase: moaE1.
